One subsystem of sf301 (PaulineGHG/aucomana), a genome-scale metabolic model of an organism or community that the file does not name: 5 reactions and 10 genes.

1. acetate kinase
   propanoate + ATP ⇌ propanoyl phosphate + ADP  (cytosol)
   Genes: (SF3155) or (SF2372) or (SF1859)

2. threonine dehydratase
   L-threonine → (2Z)-2-aminobut-2-enoate + H2O + H+  (cytosol)
   Genes: (SF3847) or (SF3157) or (SF2811) or (SF1414) or (SF3152)

3. RXN-15121
   (2Z)-2-aminobut-2-enoate → 2-iminobutanoate  (cytosol)

4. RXN-15123
   2-iminobutanoate + H2O + H+ → 2-oxobutanoate + ammonium  (cytosol)

5. formate acetyltransferase 1
   2-oxobutanoate + coenzyme A → propanoyl-CoA + formate  (cytosol)
   Genes: (SF3154) or (SF0898)

Genes: SF3154, SF0898, SF3155, SF2372, SF1859, SF3847, SF3157, SF2811, SF1414, SF3152

Subsystem: L-threonine degradation I